# Biosynthesis of nucleotide sugars - Francisella salina
KEGG pathway frt01250
Organism: Francisella salina (Prokaryotes > Bacteria > other Gammaproteobacteria > Francisella)
Genes are placed on KEGG's reference pathway by orthology. The organism may not use every step.
Class: Pathway map

UDP-MurNAc biosynthesis, Fru-6P => UDP-MurNAc (module M00995, complete in this genome)
1) D-Fructose 6-phosphate => D-Glucosamine 6-phosphate. L-Glutamine + D-Fructose 6-phosphate <=> L-Glutamate + D-Glucosamine 6-phosphate (R00768, EC 2.6.1.16). Catalysed by glutamine---fructose-6-phosphate transaminase (isomerizing): F7308_1202, F7308_1861.
2) D-Glucosamine 6-phosphate => alpha-D-Glucosamine 1-phosphate. alpha-D-Glucosamine 1-phosphate <=> D-Glucosamine 6-phosphate (R02060, EC 5.4.2.10). Catalysed by phosphoglucosamine mutase: F7308_0579.
3) alpha-D-Glucosamine 1-phosphate => N-Acetyl-alpha-D-glucosamine 1-phosphate. Acetyl-CoA + alpha-D-Glucosamine 1-phosphate <=> CoA + N-Acetyl-alpha-D-glucosamine 1-phosphate (R05332, EC 2.3.1.157). Catalysed by bifunctional UDP-N-acetylglucosamine pyrophosphorylase / glucosamine-1-phosphate N-acetyltransferase: F7308_1862.
4) N-Acetyl-alpha-D-glucosamine 1-phosphate => UDP-N-acetyl-alpha-D-glucosamine. UTP + N-Acetyl-alpha-D-glucosamine 1-phosphate <=> Diphosphate + UDP-N-acetyl-alpha-D-glucosamine (R00416, EC 2.7.7.23). Catalysed by bifunctional UDP-N-acetylglucosamine pyrophosphorylase / glucosamine-1-phosphate N-acetyltransferase: F7308_1862.
5) UDP-N-acetyl-alpha-D-glucosamine => UDP-N-acetyl-3-(1-carboxyvinyl)-D-glucosamine. Phosphoenolpyruvate + UDP-N-acetyl-alpha-D-glucosamine <=> UDP-N-acetyl-3-(1-carboxyvinyl)-D-glucosamine + Orthophosphate (R00660, EC 2.5.1.7). Catalysed by UDP-N-acetylglucosamine 1-carboxyvinyltransferase: F7308_0462.
6) UDP-N-acetyl-3-(1-carboxyvinyl)-D-glucosamine => UDP-N-acetylmuramate. UDP-N-acetylmuramate + NAD+ <=> UDP-N-acetyl-3-(1-carboxyvinyl)-D-glucosamine + NADH + H+ (R03191, EC 1.3.1.98). Catalysed by UDP-N-acetylmuramate dehydrogenase: F7308_0463. Alternatively: UDP-N-acetylmuramate + NADP+ <=> UDP-N-acetyl-3-(1-carboxyvinyl)-D-glucosamine + NADPH + H+ (R03192, EC 1.3.1.98). Catalysed by UDP-N-acetylmuramate dehydrogenase: F7308_0463.

CMP-KDO biosynthesis, ribulose-5P => CMP-KDO (module M00063, complete in this genome)
1) D-Ribulose 5-phosphate => D-Arabinose 5-phosphate. D-Arabinose 5-phosphate <=> D-Ribulose 5-phosphate (R01530, EC 5.3.1.13). Catalysed by arabinose-5-phosphate isomerase: F7308_1108.
2) D-Arabinose 5-phosphate => 3-Deoxy-D-manno-octulosonate 8-phosphate. 3-Deoxy-D-manno-octulosonate 8-phosphate + Orthophosphate <=> Phosphoenolpyruvate + D-Arabinose 5-phosphate + H2O (R03254, EC 2.5.1.55). Catalysed by 2-dehydro-3-deoxyphosphooctonate aldolase (KDO 8-P synthase): F7308_1729.
3) 3-Deoxy-D-manno-octulosonate 8-phosphate => 3-Deoxy-D-manno-octulosonate. 3-Deoxy-D-manno-octulosonate 8-phosphate + H2O <=> 3-Deoxy-D-manno-octulosonate + Orthophosphate (R03350, EC 3.1.3.45). Catalysed by 3-deoxy-D-manno-octulosonate 8-phosphate phosphatase (KDO 8-P phosphatase): F7308_1416.
4) 3-Deoxy-D-manno-octulosonate => CMP-3-deoxy-D-manno-octulosonate. CTP + 3-Deoxy-D-manno-octulosonate <=> Diphosphate + CMP-3-deoxy-D-manno-octulosonate (R03351, EC 2.7.7.38). Catalysed by 3-deoxy-manno-octulosonate cytidylyltransferase (CMP-KDO synthetase): F7308_1495.

dTDP-L-Rha biosynthesis, Glc-1P => dTDP-L-Rha (module M00793, complete in this genome)
1) D-Glucose 1-phosphate => dTDP-glucose. dTTP + D-Glucose 1-phosphate <=> Diphosphate + dTDP-glucose (R02328, EC 2.7.7.24). Catalysed by glucose-1-phosphate thymidylyltransferase: F7308_0846.
2) dTDP-glucose => dTDP-4-oxo-6-deoxy-D-glucose. dTDP-glucose <=> dTDP-4-oxo-6-deoxy-D-glucose + H2O (R06513, EC 4.2.1.46). Catalysed by dTDP-glucose 4,6-dehydratase: F7308_0849.
3) dTDP-4-oxo-6-deoxy-D-glucose <=> dTDP-4-dehydro-beta-L-rhamnose (R06514, EC 5.1.3.13). Catalysed by dTDP-4-dehydrorhamnose 3,5-epimerase: F7308_0847.
4) dTDP-4-dehydro-beta-L-rhamnose => dTDP-L-rhamnose. dTDP-L-rhamnose + NADP+ <=> dTDP-4-dehydro-beta-L-rhamnose + NADPH + H+ (R02777, EC 1.1.1.133). Catalysed by dTDP-4-dehydrorhamnose reductase: F7308_0848.

UDP-Glc biosynthesis, Glc => UDP-Glc (module M00549, complete in this genome)
1) alpha-D-Glucose => alpha-D-Glucose 6-phosphate. ATP + alpha-D-Glucose <=> ADP + alpha-D-Glucose 6-phosphate (R01786, EC 2.7.1.2). Catalysed by glucokinase: F7308_0472; glucokinase: F7308_1312, F7308_1723, F7308_1724.
2) alpha-D-Glucose 6-phosphate => D-Glucose 1-phosphate. D-Glucose 1-phosphate <=> alpha-D-Glucose 6-phosphate (R00959, EC 5.4.2.2). Catalysed by phosphoglucomutase: F7308_1821.
3) D-Glucose 1-phosphate => UDP-glucose. UTP + D-Glucose 1-phosphate <=> Diphosphate + UDP-glucose (R00289, EC 2.7.7.9). Catalysed by UTP--glucose-1-phosphate uridylyltransferase: F7308_1513.

GDP-Man biosynthesis, Fru-6P => GDP-Man (module M01000, complete in this genome)
1) D-Fructose 6-phosphate <=> D-Mannose 6-phosphate. D-Mannose 6-phosphate <=> D-Fructose 6-phosphate (R00772, EC 5.3.1.8). Catalysed by mannose-6-phosphate isomerase: F7308_0422.
2) D-Mannose 6-phosphate <=> D-Mannose 1-phosphate (R01818, EC 5.4.2.8). Catalysed by phosphomannomutase: F7308_0881.
3) D-Mannose 1-phosphate => GDP-mannose. GTP + D-Mannose 1-phosphate <=> Diphosphate + GDP-mannose (R00885, EC 2.7.7.13). Catalysed by mannose-1-phosphate guanylyltransferase: F7308_0843.

UDP-Gal biosynthesis, Gal => UDP-Gal (module M00554, complete in this genome)
1) alpha-D-Galactose => alpha-D-Galactose 1-phosphate. ATP + alpha-D-Galactose <=> ADP + alpha-D-Galactose 1-phosphate (R01092, EC 2.7.1.6). Catalysed by galactokinase: F7308_1491.
2) alpha-D-Galactose 1-phosphate => UDP-alpha-D-galactose. UDP-glucose + alpha-D-Galactose 1-phosphate <=> D-Glucose 1-phosphate + UDP-alpha-D-galactose (R00955, EC 2.7.7.12). Catalysed by UDPglucose--hexose-1-phosphate uridylyltransferase: F7308_1490.

GDP-L-Fuc biosynthesis, GDP-Man => GDP-L-Fuc (module M01016, complete in this genome)
1) GDP-mannose => GDP-4-dehydro-6-deoxy-D-mannose. GDP-mannose <=> GDP-4-dehydro-6-deoxy-D-mannose + H2O (R00888, EC 4.2.1.47). Catalysed by GDPmannose 4,6-dehydratase: F7308_0844.
2) GDP-4-dehydro-6-deoxy-D-mannose => GDP-L-fucose. GDP-L-fucose + NADP+ <=> GDP-4-dehydro-6-deoxy-D-mannose + NADPH + H+ (R05692, EC 1.1.1.271). Catalysed by GDP-L-fucose synthase: F7308_0845.

UDP-ManNAcA biosynthesis, UDP-GlcNAc => UDP-ManNAcA (module M01014, complete in this genome)
1) UDP-N-acetyl-alpha-D-glucosamine <=> UDP-N-acetyl-D-mannosamine (R00420, EC 5.1.3.14). Catalysed by UDP-N-acetylglucosamine 2-epimerase (non-hydrolysing): F7308_0768.
2) UDP-N-acetyl-D-mannosamine => UDP-N-acetyl-D-mannosaminouronate. UDP-N-acetyl-D-mannosamine + 2 NAD+ + H2O <=> UDP-N-acetyl-D-mannosaminouronate + 2 NADH + 2 H+ (R03317, EC 1.1.1.336). Catalysed by UDP-N-acetyl-D-mannosaminuronic acid dehydrogenase: F7308_0769.

UDP-GalNAcA biosynthesis, UDP-GlcNAc => UDP-GalNAcA (module M01036, partly present)
1) UDP-N-acetyl-alpha-D-glucosamine => UDP-N-acetyl-2-amino-2-deoxy-D-glucuronate. UDP-N-acetyl-alpha-D-glucosamine + 2 NAD+ + H2O <=> UDP-N-acetyl-2-amino-2-deoxy-D-glucuronate + 2 NADH + 2 H+ (R00421, EC 1.1.1.136). Catalysed by UDP-N-acetyl-D-glucosamine/UDP-N-acetyl-D-galactosamine dehydrogenase: F7308_0763.
2) UDP-N-acetyl-2-amino-2-deoxy-D-glucuronate <=> UDP-N-acetyl-D-galactosaminuronic acid. Reaction R08706. No gene is listed for this step.
3) From the substrate of step 1: UDP-N-acetyl-alpha-D-glucosamine <=> UDP-N-acetyl-D-galactosamine. Reaction R00418. No gene is listed for this step.
4) UDP-N-acetyl-D-galactosamine => UDP-N-acetyl-D-galactosaminuronic acid. UDP-N-acetyl-D-galactosamine + 2 NAD+ + H2O <=> UDP-N-acetyl-D-galactosaminuronic acid + 2 NADH + 2 H+ (R06894, EC 1.1.1.-). Catalysed by UDP-N-acetyl-D-glucosamine/UDP-N-acetyl-D-galactosamine dehydrogenase: F7308_0763.

Further reactions
  UDP-N-acetyl-alpha-D-glucosamine => UDP-2-acetamido-4-dehydro-2,6-dideoxyglucose. UDP-N-acetyl-alpha-D-glucosamine <=> UDP-2-acetamido-4-dehydro-2,6-dideoxyglucose + H2O (R10266, EC 4.2.1.135). Catalysed by UDP-N-acetylglucosamine 4,6-dehydratase: F7308_0840.
  Sedoheptulose 7-phosphate <=> D-glycero-beta-D-manno-Heptose 7-phosphate (R05645, EC 5.3.1.28). Catalysed by D-sedoheptulose 7-phosphate isomerase: F7308_0093.
  UDP-2-acetamido-3-amino-2,3-dideoxy-alpha-D-glucuronate => UDP-2,3-diacetamido-2,3-dideoxy-alpha-D-glucuronate. Acetyl-CoA + UDP-2-acetamido-3-amino-2,3-dideoxy-alpha-D-glucuronate <=> CoA + UDP-2,3-diacetamido-2,3-dideoxy-alpha-D-glucuronate (R10100, EC 2.3.1.201). Catalysed by UDP-2-acetamido-3-amino-2,3-dideoxy-glucuronate N-acetyltransferase: F7308_0866.
  Sedoheptulose 7-phosphate <=> D-glycero-alpha-D-manno-Heptose 7-phosphate (R09769, EC 5.3.1.28). Catalysed by D-sedoheptulose 7-phosphate isomerase: F7308_0093.
  1,6-Anhydro-N-acetyl-beta-muramate => N-Acetylmuramic acid 6-phosphate. ATP + 1,6-Anhydro-N-acetyl-beta-muramate + H2O <=> ADP + N-Acetylmuramic acid 6-phosphate (R12755, EC 2.7.1.170). Catalysed by anhydro-N-acetylmuramic acid kinase: F7308_1000.
  dTDP-4-oxo-6-deoxy-D-glucose => dTDP-4-amino-4,6-dideoxy-D-galactose. dTDP-4-amino-4,6-dideoxy-D-galactose + 2-Oxoglutarate <=> dTDP-4-oxo-6-deoxy-D-glucose + L-Glutamate (R04438, EC 2.6.1.59). Catalysed by dTDP-4-amino-4,6-dideoxygalactose transaminase: F7308_0854.
  myo-Inositol => D-Glucuronate. myo-Inositol + Oxygen <=> D-Glucuronate + H2O (R01184, EC 1.13.99.1). Catalysed by inositol oxygenase: F7308_1396.
  UDP-glucose <=> UDP-alpha-D-galactose (R00291, EC 5.1.3.2). Catalysed by UDP-glucose 4-epimerase: F7308_1112.
  D-Glucose 1-phosphate => ADP-glucose. ATP + D-Glucose 1-phosphate <=> Diphosphate + ADP-glucose (R00948, EC 2.7.7.27). Catalysed by glucose-1-phosphate adenylyltransferase: F7308_1820.
  alpha-D-Glucose 6-phosphate <=> D-Fructose 6-phosphate (R13199, EC 5.3.1.9). Catalysed by glucose-6-phosphate isomerase: F7308_1655.
  D-Fructose => D-Fructose 6-phosphate. ATP + D-Fructose <=> ADP + D-Fructose 6-phosphate (R00760, EC 2.7.1.4). Catalysed by fructokinase: F7308_1681.

Modules complete in this genome
  CMP-KDO biosynthesis, ribulose-5P => CMP-KDO (M00063)
  UDP-Glc biosynthesis, Glc => UDP-Glc (M00549)
  UDP-Gal biosynthesis, Gal => UDP-Gal (M00554)
  dTDP-L-Rha biosynthesis, Glc-1P => dTDP-L-Rha (M00793)
  UDP-GlcNAc biosynthesis, prokaryotes, Fru-6P => UDP-GlcNAc (M00909)
  UDP-MurNAc biosynthesis, Fru-6P => UDP-MurNAc (M00995)
  GDP-L-Fuc biosynthesis, GDP-Man => GDP-L-Fuc (M01016)
  UDP-ManNAcA biosynthesis, UDP-GlcNAc => UDP-ManNAcA (M01014)
  GDP-Man biosynthesis, Fru-6P => GDP-Man (M01000)
